One subsystem of GCA_025148125.1 (dienerlab/2026_strain_course), a genome-scale metabolic model of an organism or community that the file does not name: 17 reactions and 12 genes.

reaction | equation | compartment | EC | gene rule | PMID
ATP phosphohydrolase (protein-secreting) | H2O + ATP => Phosphate + H+ + ADP | cytosol | 7.1.2.2 | CP102267_1_263 or CP102267_1_3550 or CP102267_1_4067 or CP102267_1_2250 or CP102267_1_2253 or CP102267_1_3709 or CP102267_1_520 or CP102267_1_545 | -
ATP:2'-deoxy-5-hydroxymethylcytidine-5'-diphosphate phosphotransferase | ATP + 2'-Deoxy-5-hydroxymethylcytidine-5'-diphosphate <=> ADP + 2'-Deoxy-5-hydroxymethylcytidine-5'-triphosphate | cytosol | 2.7.4.6 | CP102267_1_2933 | -
ATP:UDP phosphotransferase | ATP + UDP <=> ADP + UTP | cytosol | 2.7.4.6 | CP102267_1_2933 | -
ATP:GDP phosphotransferase | ATP + GDP <=> ADP + GTP | cytosol | 2.7.4.6 | CP102267_1_2933 | -
ATP:nucleoside-diphosphate phosphotransferase | ATP + NDP <=> ADP + NTP | cytosol | 2.7.4.6 | CP102267_1_2933 | -
ATP:CDP phosphotransferase | ATP + CDP <=> ADP + CTP | cytosol | 2.7.4.6 | CP102267_1_2933 | -
ATP:IDP phosphotransferase | ATP + IDP <=> ADP + ITP | cytosol | 2.7.4.6 | CP102267_1_2933 | -
ATP:dADP phosphotransferase | ATP + dADP <=> ADP + dATP | cytosol | 2.7.4.6 | CP102267_1_2933 | -
ATP:(d)GMP phosphotransferase | H+ + ATP + dGMP <=> ADP + dGDP | cytosol | 2.7.4.8 | CP102267_1_1481 | -
ATP:dGDP phosphotransferase | ATP + dGDP <=> ADP + dGTP | cytosol | 2.7.4.6 | CP102267_1_2933 | -
ATP:dTDP phosphotransferase | ATP + dTDP <=> ADP + TTP | cytosol | 2.7.4.6 | CP102267_1_2933 | -
5,10-Methylenetetrahydrofolate:dUMP C-methyltransferase | 5-10-Methylenetetrahydrofolate + dUMP => Dihydrofolate + dTMP | cytosol | 2.1.1.45 | CP102267_1_925 | -
TMDSf | 5-10-Methylenetetrahydrofolate + dUMP + FMNH2 <=> H+ + FMN + Tetrahydrofolate + dTMP | cytosol | 2.1.1.45 | CP102267_1_925 | -
ATP:dCDP phosphotransferase | ATP + dCDP <=> ADP + dCTP | cytosol | 2.7.4.6 | CP102267_1_2933 | -
ATP:dUDP phosphotransferase | ATP + dUDP <=> ADP + dUTP | cytosol | 2.7.4.6 | CP102267_1_2933 | -
ATP:dIDP phosphotransferase | ATP + dIDP <=> ADP + dITP | cytosol | 2.7.4.6 | CP102267_1_2933 | -
ATP:deoxynucleoside-phosphate phosphotransferase | ATP + Deoxynucleoside phosphate <=> ADP + Deoxynucleoside diphosphate | cytosol | 2.7.4.25, 2.7.4.14, 2.7.4.13 | CP102267_1_1578 | -

Genes: CP102267_1_263, CP102267_1_3550, CP102267_1_4067, CP102267_1_2250, CP102267_1_2253, CP102267_1_3709, CP102267_1_520, CP102267_1_545, CP102267_1_2933, CP102267_1_1481, CP102267_1_925, CP102267_1_1578

Subsystem: pyrimidine deoxyribonucleotides de novo biosynthesis I